EMBL GEMs Bacillus timonensis MM10403188: Citric Acid Cycle
Organism: Bacillus timonensis MM10403188
11 reactions and 15 genes.
The model file names no subsystems; reactions are grouped by the subsystem or pathway that their identifiers have in BiGG, VMH, KEGG or MetaCyc, so a group may be only a fragment of its pathway.

reaction | equation | compartment | EC | gene rule | PMID
FUM: Fumarase | Fumarate + H2O <-> L-Malate | cytosol | 4.2.1.2 | WP_010281991.1 or WP_010677789.1 | -
MDH: Malate dehydrogenase | L-Malate + NAD+ <-> H+ + NADH + Oxaloacetate | cytosol | 1.1.1.37 | WP_010678392.1 | -
CS: Citrate synthase | Acetyl-CoA + H2O + Oxaloacetate -> Citrate + CoA + H+ | cytosol | 2.3.3.3 | WP_010678394.1 | -
ACONT: Aconitase | Citrate <-> Isocitrate | cytosol | 4.2.1.3 | WP_010282197.1 or WP_010283498.1 | -
ACONTb: Aconitase (half-reaction B, Isocitrate hydro-lyase) | Cis-Aconitate + H2O <-> Isocitrate | cytosol | 4.2.1.3 | WP_010283498.1 | -
ICDHyr: Isocitrate dehydrogenase (NADP) | Isocitrate + NADP+ <-> 2-Oxoglutarate + CO2 + NADPH | cytosol | 1.1.1.42 | WP_087947085.1 | -
AKGDH: 2-Oxogluterate dehydrogenase | 2-Oxoglutarate + CoA + NAD+ -> CO2 + NADH + Succinyl-CoA | cytosol | 2.3.1.61 | WP_010282826.1 and WP_010677319.1 and WP_010677320.1 | -
OXGDC: 2 oxoglutarate decarboxylase | 2-Oxoglutarate + H+ -> CO2 + Succinic semialdehyde | cytosol | 4.1.1.71 | WP_010678522.1 | -
ACONTa: Aconitase (half-reaction A, Citrate hydro-lyase) | Citrate <-> Cis-Aconitate + H2O | cytosol | 4.2.1.3 | WP_010283498.1 | -
MDH2: Malate dehydrogenase (ubiquinone 8 as acceptor) | L-Malate + Ubiquinone-8 -> Oxaloacetate + Ubiquinol-8 | cytosol | - | WP_010676643.1 | -
SUCD1: Succinate dehydrogenase | FADH2 + Fumarate -> FAD + Succinate | cytosol | 1.3.5.1 | WP_010678344.1 and WP_010678345.1 and WP_010678346.1 | -